Galactose metabolism in Parabacteroides distasonis ATCC 8503
Subsystem of KBase model GCF_000012845.1, a genome-scale metabolic model of Parabacteroides distasonis ATCC 8503. It holds 9 reactions and 10 genes.
The model file names no subsystems; reactions are grouped by the subsystem or pathway that their identifiers have in BiGG, VMH, KEGG or MetaCyc, so a group may be only a fragment of its pathway.

1. UDPglucose 4-epimerase, EC 5.1.3.2
   UDP-glucose <-> UDP-galactose  (cytosol)
   Genes: BDI_RS02530 and BDI_RS00120 and BDI_RS19215

2. Galactitol-1-phosphate:NAD oxidoreductase, EC 1.1.1.-, 1.1.1.251
   NAD + Galactitol 1-phosphate <-> NADH + H+ + D-Tagatose 6-phosphate  (cytosol)
   Genes: BDI_RS06755

3. ATP:D-tagatose-6-phosphate 1-phosphotransferase, EC 2.7.1.11, 2.7.1.144, 2.7.1.56
   ATP + D-Tagatose 6-phosphate <-> ADP + H+ + D-Tagatose 1,6-biphosphate  (cytosol)
   Genes: BDI_RS14145 and BDI_RS18705

4. a-galactosidase (stachyose), EC 3.2.1.22
   H2O + Stachyose -> Galactose + Melitose  (cytosol)
   Genes: BDI_RS00440 and BDI_RS02215

5. melibiose galactohydrolase, EC 3.2.1.22
   H2O + Melibiose <-> D-Glucose + Galactose  (cytosol)
   Genes: BDI_RS00440 and BDI_RS02215

6. ATP:D-galactose 1-phosphotransferase, EC 2.7.1.6
   ATP + Galactose <-> ADP + H+ + D-Galactose 1-phosphate  (cytosol)
   Genes: BDI_RS08330

7. Raffinose galactohydrolase, EC 3.2.1.22
   H2O + Melitose -> Sucrose + Galactose  (cytosol)
   Genes: BDI_RS00440 and BDI_RS02215

8. sucrose glucohydrolase, EC 3.2.1.10, 3.2.1.20, 3.2.1.48
   H2O + Sucrose -> D-Glucose + D-Fructose  (cytosol)
   Genes: BDI_RS04660

9. rxn03838, EC 3.2.1.22
   H2O + Manninotriose -> Galactose + Melibiose  (cytosol)
   Genes: BDI_RS00440 and BDI_RS02215